A KEGG organism pathway
Organism: Escherichia coli B C3029 (Prokaryotes > Bacteria > Enterobacteria > Escherichia)
The steps and any description are KEGG's general ones. This genome's genes are matched to them by orthology.

Genes
  C3029_00290: 16S ribosomal RNA [K01977]
  C3029_00845: 16S ribosomal RNA [K01977]
  C3029_01470: 16S ribosomal RNA [K01977]
  C3029_01675: 16S ribosomal RNA [K01977]
  C3029_04780: 16S ribosomal RNA [K01977]
  C3029_17080: 16S ribosomal RNA [K01977]
  C3029_20390: 16S ribosomal RNA [K01977]
  C3029_00300: 23S ribosomal RNA [K01980]
  C3029_00860: 23S ribosomal RNA [K01980]
  C3029_01480: 23S ribosomal RNA [K01980]
  C3029_01685: 23S ribosomal RNA [K01980]
  C3029_04795: 23S ribosomal RNA [K01980]
  C3029_17070: 23S ribosomal RNA [K01980]
  C3029_20375: 23S ribosomal RNA [K01980]
  rrf (C3029_00305): 5S ribosomal RNA [K01985]
  rrf (C3029_00865): 5S ribosomal RNA [K01985]
  rrf (C3029_01485): 5S ribosomal RNA [K01985]
  rrf (C3029_01690): 5S ribosomal RNA [K01985]
  rrf (C3029_04800): 5S ribosomal RNA [K01985]
  rrf (C3029_07790): 5S ribosomal RNA [K01985]
  rrf (C3029_08110): 5S ribosomal RNA [K01985]
  rrf (C3029_17065): 5S ribosomal RNA [K01985]
  rrf (C3029_20360): 5S ribosomal RNA [K01985]
  rrf (C3029_20370): 5S ribosomal RNA [K01985]
  rpsA (C3029_08965): 30S ribosomal protein S1 [K02945]
  rpsB (C3029_04615): 30S ribosomal protein S2 [K02967]
  C3029_20570: 30S ribosomal protein S3 [K02982]
  C3029_20480: 30S ribosomal protein S4 [K02986]
  C3029_20515: 30S ribosomal protein S5 [K02988]
  rpsF (C3029_02695): 30S ribosomal protein S6 [K02990]
  C3029_20705: 30S ribosomal protein S7 [K02992]
  C3029_20530: 30S ribosomal protein S8 [K02994]
  C3029_20135: 30S ribosomal protein S9 [K02996]
  rpsJ (C3029_20605): 30S ribosomal protein S10 [K02946]
  C3029_20485: 30S ribosomal protein S11 [K02948]
  C3029_20710: 30S ribosomal protein S12 [K02950]
  C3029_20490: 30S ribosomal protein S13 [K02952]
  rpsN (C3029_20535): 30S ribosomal protein S14 [K02954]
  C3029_19835: 30S ribosomal protein S15 [K02956]
  C3029_17165: 30S ribosomal protein S16 [K02959]
  C3029_20555: 30S ribosomal protein S17 [K02961]
  rpsR (C3029_02705): 30S ribosomal protein S18 [K02963]
  C3029_20580: 30S ribosomal protein S19 [K02965]
  rpsT (C3029_03855): 30S ribosomal protein S20 [K02968]
  rpsU (C3029_19330): 30S ribosomal protein S21 [K02970]
  C3029_01550: 50S ribosomal protein L1 [K02863]
  C3029_20585: 50S ribosomal protein L2 [K02886]
  C3029_20600: 50S ribosomal protein L3 [K02906]
  rplD (C3029_20595): 50S ribosomal protein L4 [K02926]
  C3029_20540: 50S ribosomal protein L5 [K02931]
  C3029_20525: 50S ribosomal protein L6 [K02933]
  rplI (C3029_02710): 50S ribosomal protein L9 [K02939]
  rplJ (C3029_01555): 50S ribosomal protein L10 [K02864]
  C3029_01545: 50S ribosomal protein L11 [K02867]
  rplL (C3029_01560): 50S ribosomal protein L7/L12 [K02935]
  C3029_20140: 50S ribosomal protein L13 [K02871]
  C3029_20550: 50S ribosomal protein L14 [K02874]
  C3029_20505: 50S ribosomal protein L15 [K02876]
  C3029_20565: 50S ribosomal protein L16 [K02878]
  rplQ (C3029_20470): 50S ribosomal protein L17 [K02879]
  C3029_20520: 50S ribosomal protein L18 [K02881]
  C3029_17150: 50S ribosomal protein L19 [K02884]
  rplT (C3029_12960): 50S ribosomal protein L20 [K02887]
  rplU (C3029_19940): 50S ribosomal protein L21 [K02888]
  rplV (C3029_20575): 50S ribosomal protein L22 [K02890]
  rplW (C3029_20590): 50S ribosomal protein L23 [K02892]
  rplX (C3029_20545): 50S ribosomal protein L24 [K02895]
  C3029_15115: 50S ribosomal protein L25 [K02897]
  rpmA (C3029_19935): 50S ribosomal protein L27 [K02899]
  rpmB (C3029_22315): 50S ribosomal protein L28 [K02902]
  C3029_20560: 50S ribosomal protein L29 [K02904]
  rpmD (C3029_20510): 50S ribosomal protein L30 [K02907]
  rpmE (C3029_01300): 50S ribosomal protein L31 [K02909]
  C3029_05090: 50S ribosomal protein L31 [K02909]
  rpmF (C3029_09900): 50S ribosomal protein L32 [K02911]
  rpmG (C3029_22310): 50S ribosomal protein L33 [K02913]
  rpmH (C3029_00005): 50S ribosomal protein L34 [K02914]
  C3029_12965: 50S ribosomal protein L35 [K02916]
  rpmJ (C3029_05085): 50S ribosomal protein L36 [K02919]
  C3029_20495: 50S ribosomal protein L36 [K02919]

This pathway is Ribosome - Escherichia coli B C3029.
KEGG pathway ecob03010
Class: Genetic Information Processing > Translation
